Organism: Homo sapiens

Pathways:
Cardiolipin Biosynthesis CL(i-13:0/i-16:0/i-17:0/a-21:0) (SMP58387); Cardiolipin Biosynthesis CL(i-13:0/i-16:0/i-17:0/a-25:0) (SMP58388); Cardiolipin Biosynthesis CL(i-13:0/i-16:0/i-17:0/i-12:0) (SMP58389); Cardiolipin Biosynthesis CL(i-13:0/i-16:0/i-17:0/i-13:0) (SMP58390); Cardiolipin Biosynthesis CL(i-13:0/i-16:0/i-17:0/i-14:0) (SMP58391); Cardiolipin Biosynthesis CL(i-13:0/i-16:0/i-17:0/i-15:0) (SMP58392); Cardiolipin Biosynthesis CL(i-13:0/i-16:0/i-17:0/i-16:0) (SMP58393); Cardiolipin Biosynthesis CL(i-13:0/i-16:0/i-17:0/i-17:0) (SMP58394); Cardiolipin Biosynthesis CL(i-13:0/i-16:0/i-17:0/i-18:0) (SMP58395); Cardiolipin Biosynthesis CL(i-13:0/i-16:0/i-17:0/i-19:0) (SMP58396); Cardiolipin Biosynthesis CL(i-13:0/i-16:0/i-17:0/i-20:0) (SMP58397); Cardiolipin Biosynthesis CL(i-13:0/i-16:0/i-17:0/i-21:0) (SMP58398); Cardiolipin Biosynthesis CL(i-13:0/i-16:0/i-17:0/i-22:0) (SMP58399); Cardiolipin Biosynthesis CL(i-13:0/i-16:0/i-17:0/i-24:0) (SMP58400); Cardiolipin Biosynthesis CL(i-13:0/i-16:0/i-18:0/18:2(9Z,11Z)) (SMP58401); Cardiolipin Biosynthesis CL(i-13:0/i-16:0/i-18:0/a-13:0) (SMP58402); Cardiolipin Biosynthesis CL(i-13:0/i-16:0/i-18:0/a-15:0) (SMP58403); Cardiolipin Biosynthesis CL(i-13:0/i-16:0/i-18:0/a-17:0) (SMP58404); Cardiolipin Biosynthesis CL(i-13:0/i-16:0/i-18:0/a-21:0) (SMP58405); Cardiolipin Biosynthesis CL(i-13:0/i-16:0/i-18:0/a-25:0) (SMP58406); Cardiolipin Biosynthesis CL(i-13:0/i-16:0/i-18:0/i-12:0) (SMP58407); Cardiolipin Biosynthesis CL(i-13:0/i-16:0/i-18:0/i-13:0) (SMP58408); Cardiolipin Biosynthesis CL(i-13:0/i-16:0/i-18:0/i-14:0) (SMP58409); Cardiolipin Biosynthesis CL(i-13:0/i-16:0/i-18:0/i-15:0) (SMP58410); Cardiolipin Biosynthesis CL(i-13:0/i-16:0/i-18:0/i-16:0) (SMP58411); Cardiolipin Biosynthesis CL(i-13:0/i-16:0/i-18:0/i-17:0) (SMP58412); Cardiolipin Biosynthesis CL(i-13:0/i-16:0/i-18:0/i-18:0) (SMP58413); Cardiolipin Biosynthesis CL(i-13:0/i-16:0/i-18:0/i-19:0) (SMP58414); Cardiolipin Biosynthesis CL(i-13:0/i-16:0/i-18:0/i-20:0) (SMP58415); Cardiolipin Biosynthesis CL(i-13:0/i-16:0/i-18:0/i-21:0) (SMP58416); Cardiolipin Biosynthesis CL(i-13:0/i-16:0/i-18:0/i-22:0) (SMP58417); Cardiolipin Biosynthesis CL(i-13:0/i-16:0/i-18:0/i-24:0) (SMP58418); Cardiolipin Biosynthesis CL(i-13:0/i-16:0/i-19:0/18:2(9Z,11Z)) (SMP58419); Cardiolipin Biosynthesis CL(i-13:0/i-16:0/i-19:0/a-13:0) (SMP58420); Cardiolipin Biosynthesis CL(i-13:0/i-16:0/i-19:0/a-15:0) (SMP58421); Cardiolipin Biosynthesis CL(i-13:0/i-16:0/i-19:0/a-17:0) (SMP58422); Cardiolipin Biosynthesis CL(i-13:0/i-16:0/i-19:0/a-21:0) (SMP58423); Cardiolipin Biosynthesis CL(i-13:0/i-16:0/i-19:0/a-25:0) (SMP58424); Cardiolipin Biosynthesis CL(i-13:0/i-16:0/i-19:0/i-12:0) (SMP58425); Cardiolipin Biosynthesis CL(i-13:0/i-16:0/i-19:0/i-13:0) (SMP58426); Cardiolipin Biosynthesis CL(i-13:0/i-16:0/i-19:0/i-14:0) (SMP58427); Cardiolipin Biosynthesis CL(i-13:0/i-16:0/i-19:0/i-15:0) (SMP58428); Cardiolipin Biosynthesis CL(i-13:0/i-16:0/i-19:0/i-16:0) (SMP58429); Cardiolipin Biosynthesis CL(i-13:0/i-16:0/i-19:0/i-17:0) (SMP58430); Cardiolipin Biosynthesis CL(i-13:0/i-16:0/i-19:0/i-18:0) (SMP58431); Cardiolipin Biosynthesis CL(i-13:0/i-16:0/i-19:0/i-19:0) (SMP58432); Cardiolipin Biosynthesis CL(i-13:0/i-16:0/i-19:0/i-20:0) (SMP58433); Cardiolipin Biosynthesis CL(i-13:0/i-16:0/i-19:0/i-21:0) (SMP58434); Cardiolipin Biosynthesis CL(i-13:0/i-16:0/i-19:0/i-22:0) (SMP58435); Cardiolipin Biosynthesis CL(i-13:0/i-16:0/i-19:0/i-24:0) (SMP58436); Cardiolipin Biosynthesis CL(i-13:0/i-16:0/i-20:0/18:2(9Z,11Z)) (SMP58437); Cardiolipin Biosynthesis CL(i-13:0/i-16:0/i-20:0/a-13:0) (SMP58438); Cardiolipin Biosynthesis CL(i-13:0/i-16:0/i-20:0/a-15:0) (SMP58439); Cardiolipin Biosynthesis CL(i-13:0/i-16:0/i-20:0/a-17:0) (SMP58440); Cardiolipin Biosynthesis CL(i-13:0/i-16:0/i-20:0/a-21:0) (SMP58441); Cardiolipin Biosynthesis CL(i-13:0/i-16:0/i-20:0/a-25:0) (SMP58442); Cardiolipin Biosynthesis CL(i-13:0/i-16:0/i-20:0/i-12:0) (SMP58443); Cardiolipin Biosynthesis CL(i-13:0/i-16:0/i-20:0/i-13:0) (SMP58444); Cardiolipin Biosynthesis CL(i-13:0/i-16:0/i-20:0/i-14:0) (SMP58445); Cardiolipin Biosynthesis CL(i-13:0/i-16:0/i-20:0/i-15:0) (SMP58446); Cardiolipin Biosynthesis CL(i-13:0/i-16:0/i-20:0/i-16:0) (SMP58447); Cardiolipin Biosynthesis CL(i-13:0/i-16:0/i-20:0/i-17:0) (SMP58448); Cardiolipin Biosynthesis CL(i-13:0/i-16:0/i-20:0/i-18:0) (SMP58449); Cardiolipin Biosynthesis CL(i-13:0/i-16:0/i-20:0/i-19:0) (SMP58450); Cardiolipin Biosynthesis CL(i-13:0/i-16:0/i-20:0/i-20:0) (SMP58451); Cardiolipin Biosynthesis CL(i-13:0/i-16:0/i-20:0/i-22:0) (SMP58452); Cardiolipin Biosynthesis CL(i-13:0/i-16:0/i-20:0/i-24:0) (SMP58453); Cardiolipin Biosynthesis CL(i-13:0/i-16:0/i-21:0/18:2(9Z,11Z)) (SMP58454); Cardiolipin Biosynthesis CL(i-13:0/i-16:0/i-21:0/a-13:0) (SMP58455); Cardiolipin Biosynthesis CL(i-13:0/i-16:0/i-21:0/a-15:0) (SMP58456); Cardiolipin Biosynthesis CL(i-13:0/i-16:0/i-21:0/a-17:0) (SMP58457); Cardiolipin Biosynthesis CL(i-13:0/i-16:0/i-21:0/a-21:0) (SMP58458); Cardiolipin Biosynthesis CL(i-13:0/i-16:0/i-21:0/a-25:0) (SMP58459); Cardiolipin Biosynthesis CL(i-13:0/i-16:0/i-21:0/i-12:0) (SMP58460); Cardiolipin Biosynthesis CL(i-13:0/i-16:0/i-21:0/i-13:0) (SMP58461); Cardiolipin Biosynthesis CL(i-13:0/i-16:0/i-21:0/i-14:0) (SMP58462); Cardiolipin Biosynthesis CL(i-13:0/i-16:0/i-21:0/i-15:0) (SMP58463); Cardiolipin Biosynthesis CL(i-13:0/i-16:0/i-21:0/i-16:0) (SMP58464); Cardiolipin Biosynthesis CL(i-13:0/i-16:0/i-21:0/i-17:0) (SMP58465); Cardiolipin Biosynthesis CL(i-13:0/i-16:0/i-21:0/i-18:0) (SMP58466); Cardiolipin Biosynthesis CL(i-13:0/i-16:0/i-21:0/i-19:0) (SMP58467); Cardiolipin Biosynthesis CL(i-13:0/i-16:0/i-21:0/i-20:0) (SMP58468); Cardiolipin Biosynthesis CL(i-13:0/i-16:0/i-21:0/i-21:0) (SMP58469); Cardiolipin Biosynthesis CL(i-13:0/i-16:0/i-21:0/i-22:0) (SMP58470); Cardiolipin Biosynthesis CL(i-13:0/i-16:0/i-21:0/i-24:0) (SMP58471); Cardiolipin Biosynthesis CL(i-13:0/i-16:0/i-22:0/18:2(9Z,11Z)) (SMP58472); Cardiolipin Biosynthesis CL(i-13:0/i-16:0/i-22:0/a-13:0) (SMP58473); Cardiolipin Biosynthesis CL(i-13:0/i-16:0/i-22:0/a-15:0) (SMP58474); Cardiolipin Biosynthesis CL(i-13:0/i-16:0/i-22:0/a-17:0) (SMP58475); Cardiolipin Biosynthesis CL(i-13:0/i-16:0/i-22:0/a-21:0) (SMP58476); Cardiolipin Biosynthesis CL(i-13:0/i-16:0/i-22:0/a-25:0) (SMP58477); Cardiolipin Biosynthesis CL(i-13:0/i-16:0/i-22:0/i-12:0) (SMP58478); Cardiolipin Biosynthesis CL(i-13:0/i-16:0/i-22:0/i-13:0) (SMP58479); Cardiolipin Biosynthesis CL(i-13:0/i-16:0/i-22:0/i-14:0) (SMP58480); Cardiolipin Biosynthesis CL(i-13:0/i-16:0/i-22:0/i-15:0) (SMP58481); Cardiolipin Biosynthesis CL(i-13:0/i-16:0/i-22:0/i-16:0) (SMP58482); Cardiolipin Biosynthesis CL(i-13:0/i-16:0/i-22:0/i-17:0) (SMP58483); Cardiolipin Biosynthesis CL(i-13:0/i-16:0/i-22:0/i-18:0) (SMP58484); Cardiolipin Biosynthesis CL(i-13:0/i-16:0/i-22:0/i-19:0) (SMP58485); Cardiolipin Biosynthesis CL(i-13:0/i-16:0/i-22:0/i-20:0) (SMP58486); Cardiolipin Biosynthesis CL(i-13:0/i-16:0/i-22:0/i-21:0) (SMP58487); Cardiolipin Biosynthesis CL(i-13:0/i-16:0/i-22:0/i-22:0) (SMP58488); Cardiolipin Biosynthesis CL(i-13:0/i-16:0/i-22:0/i-24:0) (SMP58489); Cardiolipin Biosynthesis CL(i-13:0/i-16:0/i-24:0/18:2(9Z,11Z)) (SMP58490); Cardiolipin Biosynthesis CL(i-13:0/i-16:0/i-24:0/a-13:0) (SMP58491); Cardiolipin Biosynthesis CL(i-13:0/i-16:0/i-24:0/a-15:0) (SMP58492); Cardiolipin Biosynthesis CL(i-13:0/i-16:0/i-24:0/a-17:0) (SMP58493); Cardiolipin Biosynthesis CL(i-13:0/i-16:0/i-24:0/a-21:0) (SMP58494); Cardiolipin Biosynthesis CL(i-13:0/i-16:0/i-24:0/a-25:0) (SMP58495); Cardiolipin Biosynthesis CL(i-13:0/i-16:0/i-24:0/i-12:0) (SMP58496); Cardiolipin Biosynthesis CL(i-13:0/i-16:0/i-24:0/i-13:0) (SMP58497); Cardiolipin Biosynthesis CL(i-13:0/i-16:0/i-24:0/i-14:0) (SMP58498); Cardiolipin Biosynthesis CL(i-13:0/i-16:0/i-24:0/i-15:0) (SMP58499); Cardiolipin Biosynthesis CL(i-13:0/i-16:0/i-24:0/i-16:0) (SMP58500); Cardiolipin Biosynthesis CL(i-13:0/i-16:0/i-24:0/i-17:0) (SMP58501); Cardiolipin Biosynthesis CL(i-13:0/i-16:0/i-24:0/i-18:0) (SMP58502); Cardiolipin Biosynthesis CL(i-13:0/i-16:0/i-24:0/i-19:0) (SMP58503); Cardiolipin Biosynthesis CL(i-13:0/i-16:0/i-24:0/i-20:0) (SMP58504); Cardiolipin Biosynthesis CL(i-13:0/i-16:0/i-24:0/i-21:0) (SMP58505); Cardiolipin Biosynthesis CL(i-13:0/i-16:0/i-24:0/i-22:0) (SMP58506); Cardiolipin Biosynthesis CL(i-13:0/i-16:0/i-24:0/i-24:0) (SMP58507); Cardiolipin Biosynthesis CL(i-13:0/i-17:0/18:2(9Z,11Z)/18:2(9Z,11Z)) (SMP58508); Cardiolipin Biosynthesis CL(i-13:0/i-17:0/18:2(9Z,11Z)/a-13:0) (SMP58509); Cardiolipin Biosynthesis CL(i-13:0/i-17:0/18:2(9Z,11Z)/a-15:0) (SMP58510); Cardiolipin Biosynthesis CL(i-13:0/i-17:0/18:2(9Z,11Z)/a-17:0) (SMP58511); Cardiolipin Biosynthesis CL(i-13:0/i-17:0/18:2(9Z,11Z)/a-21:0) (SMP58512); Cardiolipin Biosynthesis CL(i-13:0/i-17:0/18:2(9Z,11Z)/i-12:0) (SMP58513); Cardiolipin Biosynthesis CL(i-13:0/i-17:0/18:2(9Z,11Z)/i-13:0) (SMP58514); Cardiolipin Biosynthesis CL(i-13:0/i-17:0/18:2(9Z,11Z)/i-14:0) (SMP58515); Cardiolipin Biosynthesis CL(i-13:0/i-17:0/18:2(9Z,11Z)/i-15:0) (SMP58516); Cardiolipin Biosynthesis CL(i-13:0/i-17:0/18:2(9Z,11Z)/i-16:0) (SMP58517); Cardiolipin Biosynthesis CL(i-13:0/i-17:0/18:2(9Z,11Z)/i-17:0) (SMP58518); Cardiolipin Biosynthesis CL(i-13:0/i-17:0/18:2(9Z,11Z)/i-18:0) (SMP58519); Cardiolipin Biosynthesis CL(i-13:0/i-17:0/18:2(9Z,11Z)/i-19:0) (SMP58520); Cardiolipin Biosynthesis CL(i-13:0/i-17:0/18:2(9Z,11Z)/i-20:0) (SMP58521); Cardiolipin Biosynthesis CL(i-13:0/i-17:0/18:2(9Z,11Z)/i-21:0) (SMP58522); Cardiolipin Biosynthesis CL(i-13:0/i-17:0/18:2(9Z,11Z)/i-22:0) (SMP58523); Cardiolipin Biosynthesis CL(i-13:0/i-17:0/18:2(9Z,11Z)/i-24:0) (SMP58524); Cardiolipin Biosynthesis CL(i-13:0/i-17:0/a-13:0/18:2(9Z,11Z)) (SMP58525); Cardiolipin Biosynthesis CL(i-13:0/i-17:0/a-13:0/a-13:0) (SMP58526); Cardiolipin Biosynthesis CL(i-13:0/i-17:0/a-13:0/a-15:0) (SMP58527); Cardiolipin Biosynthesis CL(i-13:0/i-17:0/a-13:0/a-17:0) (SMP58528); Cardiolipin Biosynthesis CL(i-13:0/i-17:0/a-13:0/a-21:0) (SMP58529); Cardiolipin Biosynthesis CL(i-13:0/i-17:0/a-13:0/a-25:0) (SMP58530); Cardiolipin Biosynthesis CL(i-13:0/i-17:0/a-13:0/i-12:0) (SMP58531); Cardiolipin Biosynthesis CL(i-13:0/i-17:0/a-13:0/i-13:0) (SMP58532); Cardiolipin Biosynthesis CL(i-13:0/i-17:0/a-13:0/i-14:0) (SMP58533); Cardiolipin Biosynthesis CL(i-13:0/i-17:0/a-13:0/i-15:0) (SMP58534); Cardiolipin Biosynthesis CL(i-13:0/i-17:0/a-13:0/i-16:0) (SMP58535); Cardiolipin Biosynthesis CL(i-13:0/i-17:0/a-13:0/i-17:0) (SMP58536); Cardiolipin Biosynthesis CL(i-13:0/i-17:0/a-13:0/i-18:0) (SMP58537); Cardiolipin Biosynthesis CL(i-13:0/i-17:0/a-13:0/i-19:0) (SMP58538); Cardiolipin Biosynthesis CL(i-13:0/i-17:0/a-13:0/i-20:0) (SMP58539); Cardiolipin Biosynthesis CL(i-13:0/i-17:0/a-13:0/i-21:0) (SMP58540); Cardiolipin Biosynthesis CL(i-13:0/i-17:0/a-13:0/i-22:0) (SMP58541); Cardiolipin Biosynthesis CL(i-13:0/i-17:0/a-13:0/i-24:0) (SMP58542); Cardiolipin Biosynthesis CL(i-13:0/i-17:0/a-15:0/18:2(9Z,11Z)) (SMP58543); Cardiolipin Biosynthesis CL(i-13:0/i-17:0/a-15:0/a-13:0) (SMP58544); Cardiolipin Biosynthesis CL(i-13:0/i-17:0/a-15:0/a-15:0) (SMP58545); Cardiolipin Biosynthesis CL(i-13:0/i-17:0/a-15:0/a-17:0) (SMP58546); Cardiolipin Biosynthesis CL(i-13:0/i-17:0/a-15:0/a-21:0) (SMP58547); Cardiolipin Biosynthesis CL(i-13:0/i-17:0/a-15:0/a-25:0) (SMP58548); Cardiolipin Biosynthesis CL(i-13:0/i-17:0/a-15:0/i-13:0) (SMP58549); Cardiolipin Biosynthesis CL(i-13:0/i-17:0/a-15:0/i-14:0) (SMP58550); Cardiolipin Biosynthesis CL(i-13:0/i-17:0/a-15:0/i-15:0) (SMP58551); Cardiolipin Biosynthesis CL(i-13:0/i-17:0/a-15:0/i-16:0) (SMP58552); Cardiolipin Biosynthesis CL(i-13:0/i-17:0/a-15:0/i-17:0) (SMP58553); Cardiolipin Biosynthesis CL(i-13:0/i-17:0/a-15:0/i-18:0) (SMP58554); Cardiolipin Biosynthesis CL(i-13:0/i-17:0/a-15:0/i-19:0) (SMP58555); Cardiolipin Biosynthesis CL(i-13:0/i-17:0/a-15:0/i-20:0) (SMP58556); Cardiolipin Biosynthesis CL(i-13:0/i-17:0/a-15:0/i-21:0) (SMP58557); Cardiolipin Biosynthesis CL(i-13:0/i-17:0/a-15:0/i-22:0) (SMP58558); Cardiolipin Biosynthesis CL(i-13:0/i-17:0/a-15:0/i-24:0) (SMP58559); Cardiolipin Biosynthesis CL(i-13:0/i-17:0/a-17:0/18:2(9Z,11Z)) (SMP58560); Cardiolipin Biosynthesis CL(i-13:0/i-17:0/a-17:0/a-13:0) (SMP58561); Cardiolipin Biosynthesis CL(i-13:0/i-17:0/a-17:0/a-15:0) (SMP58562); Cardiolipin Biosynthesis CL(i-13:0/i-17:0/a-17:0/a-17:0) (SMP58563); Cardiolipin Biosynthesis CL(i-13:0/i-17:0/a-17:0/a-21:0) (SMP58564); Cardiolipin Biosynthesis CL(i-13:0/i-17:0/a-17:0/a-25:0) (SMP58565); Cardiolipin Biosynthesis CL(i-13:0/i-17:0/a-17:0/i-12:0) (SMP58566); Cardiolipin Biosynthesis CL(i-13:0/i-17:0/a-17:0/i-13:0) (SMP58567); Cardiolipin Biosynthesis CL(i-13:0/i-17:0/a-17:0/i-14:0) (SMP58568); Cardiolipin Biosynthesis CL(i-13:0/i-17:0/a-17:0/i-15:0) (SMP58569); Cardiolipin Biosynthesis CL(i-13:0/i-17:0/a-17:0/i-16:0) (SMP58570); Cardiolipin Biosynthesis CL(i-13:0/i-17:0/a-17:0/i-17:0) (SMP58571); Cardiolipin Biosynthesis CL(i-13:0/i-17:0/a-17:0/i-18:0) (SMP58572); Cardiolipin Biosynthesis CL(i-13:0/i-17:0/a-17:0/i-19:0) (SMP58573); Cardiolipin Biosynthesis CL(i-13:0/i-17:0/a-17:0/i-20:0) (SMP58574); Cardiolipin Biosynthesis CL(i-13:0/i-17:0/a-17:0/i-21:0) (SMP58575); Cardiolipin Biosynthesis CL(i-13:0/i-17:0/a-17:0/i-22:0) (SMP58576); Cardiolipin Biosynthesis CL(i-13:0/i-17:0/a-17:0/i-24:0) (SMP58577); Cardiolipin Biosynthesis CL(i-13:0/i-17:0/a-21:0/18:2(9Z,11Z)) (SMP58578); Cardiolipin Biosynthesis CL(i-13:0/i-17:0/a-21:0/a-13:0) (SMP58579); Cardiolipin Biosynthesis CL(i-13:0/i-17:0/a-21:0/a-15:0) (SMP58580); Cardiolipin Biosynthesis CL(i-13:0/i-17:0/a-21:0/a-17:0) (SMP58581); Cardiolipin Biosynthesis CL(i-13:0/i-17:0/a-21:0/a-21:0) (SMP58582); Cardiolipin Biosynthesis CL(i-13:0/i-17:0/a-21:0/a-25:0) (SMP58583); Cardiolipin Biosynthesis CL(i-13:0/i-17:0/a-21:0/i-12:0) (SMP58584); Cardiolipin Biosynthesis CL(i-13:0/i-17:0/a-21:0/i-13:0) (SMP58585); Cardiolipin Biosynthesis CL(i-13:0/i-17:0/a-21:0/i-14:0) (SMP58586); Cardiolipin Biosynthesis CL(i-13:0/i-17:0/a-21:0/i-15:0) (SMP58587); Cardiolipin Biosynthesis CL(i-13:0/i-17:0/a-21:0/i-16:0) (SMP58588); Cardiolipin Biosynthesis CL(i-13:0/i-17:0/a-21:0/i-17:0) (SMP58589); Cardiolipin Biosynthesis CL(i-13:0/i-17:0/a-21:0/i-18:0) (SMP58590); Cardiolipin Biosynthesis CL(i-13:0/i-17:0/a-21:0/i-19:0) (SMP58591); Cardiolipin Biosynthesis CL(i-13:0/i-17:0/a-21:0/i-20:0) (SMP58592); Cardiolipin Biosynthesis CL(i-13:0/i-17:0/a-21:0/i-21:0) (SMP58593); Cardiolipin Biosynthesis CL(i-13:0/i-17:0/a-21:0/i-22:0) (SMP58594); Cardiolipin Biosynthesis CL(i-13:0/i-17:0/a-21:0/i-24:0) (SMP58595); Cardiolipin Biosynthesis CL(i-13:0/i-17:0/a-25:0/18:2(9Z,11Z)) (SMP58596); Cardiolipin Biosynthesis CL(i-13:0/i-17:0/a-25:0/a-13:0) (SMP58597); Cardiolipin Biosynthesis CL(i-13:0/i-17:0/a-25:0/a-15:0) (SMP58598); Cardiolipin Biosynthesis CL(i-13:0/i-17:0/a-25:0/a-17:0) (SMP58599); Cardiolipin Biosynthesis CL(i-13:0/i-17:0/a-25:0/a-21:0) (SMP58600); Cardiolipin Biosynthesis CL(i-13:0/i-17:0/a-25:0/a-25:0) (SMP58601); Cardiolipin Biosynthesis CL(i-13:0/i-17:0/a-25:0/i-12:0) (SMP58602); Cardiolipin Biosynthesis CL(i-13:0/i-17:0/a-25:0/i-13:0) (SMP58603); Cardiolipin Biosynthesis CL(i-13:0/i-17:0/a-25:0/i-14:0) (SMP58604); Cardiolipin Biosynthesis CL(i-13:0/i-17:0/a-25:0/i-15:0) (SMP58605); Cardiolipin Biosynthesis CL(i-13:0/i-17:0/a-25:0/i-16:0) (SMP58606); Cardiolipin Biosynthesis CL(i-13:0/i-17:0/a-25:0/i-17:0) (SMP58607); Cardiolipin Biosynthesis CL(i-13:0/i-17:0/a-25:0/i-18:0) (SMP58608); Cardiolipin Biosynthesis CL(i-13:0/i-17:0/a-25:0/i-19:0) (SMP58609); Cardiolipin Biosynthesis CL(i-13:0/i-17:0/a-25:0/i-20:0) (SMP58610); Cardiolipin Biosynthesis CL(i-13:0/i-17:0/a-25:0/i-21:0) (SMP58611); Cardiolipin Biosynthesis CL(i-13:0/i-17:0/a-25:0/i-22:0) (SMP58612); Cardiolipin Biosynthesis CL(i-13:0/i-17:0/a-25:0/i-24:0) (SMP58613); Cardiolipin Biosynthesis CL(i-13:0/i-17:0/i-12:0/18:2(9Z,11Z)) (SMP58614); Cardiolipin Biosynthesis CL(i-13:0/i-17:0/i-12:0/a-13:0) (SMP58615); Cardiolipin Biosynthesis CL(i-13:0/i-17:0/i-12:0/a-15:0) (SMP58616); Cardiolipin Biosynthesis CL(i-13:0/i-17:0/i-12:0/a-17:0) (SMP58617); Cardiolipin Biosynthesis CL(i-13:0/i-17:0/i-12:0/a-21:0) (SMP58618); Cardiolipin Biosynthesis CL(i-13:0/i-17:0/i-12:0/a-25:0) (SMP58619); Cardiolipin Biosynthesis CL(i-13:0/i-17:0/i-12:0/i-12:0) (SMP58620); Cardiolipin Biosynthesis CL(i-13:0/i-17:0/i-12:0/i-13:0) (SMP58621); Cardiolipin Biosynthesis CL(i-13:0/i-17:0/i-12:0/i-14:0) (SMP58622); Cardiolipin Biosynthesis CL(i-13:0/i-17:0/i-12:0/i-15:0) (SMP58623); Cardiolipin Biosynthesis CL(i-13:0/i-17:0/i-12:0/i-16:0) (SMP58624); Cardiolipin Biosynthesis CL(i-13:0/i-17:0/i-12:0/i-17:0) (SMP58625); Cardiolipin Biosynthesis CL(i-13:0/i-17:0/i-12:0/i-18:0) (SMP58626); Cardiolipin Biosynthesis CL(i-13:0/i-17:0/i-12:0/i-19:0) (SMP58627); Cardiolipin Biosynthesis CL(i-13:0/i-17:0/i-12:0/i-20:0) (SMP58628); Cardiolipin Biosynthesis CL(i-13:0/i-17:0/i-12:0/i-21:0) (SMP58629); Cardiolipin Biosynthesis CL(i-13:0/i-17:0/i-12:0/i-22:0) (SMP58630); Cardiolipin Biosynthesis CL(i-13:0/i-17:0/i-12:0/i-24:0) (SMP58631); Cardiolipin Biosynthesis CL(i-13:0/i-17:0/i-13:0/18:2(9Z,11Z)) (SMP58632); Cardiolipin Biosynthesis CL(i-13:0/i-17:0/i-13:0/a-13:0) (SMP58633); Cardiolipin Biosynthesis CL(i-13:0/i-17:0/i-13:0/a-15:0) (SMP58634); Cardiolipin Biosynthesis CL(i-13:0/i-17:0/i-13:0/a-17:0) (SMP58635); Cardiolipin Biosynthesis CL(i-13:0/i-17:0/i-13:0/a-21:0) (SMP58636); Cardiolipin Biosynthesis CL(i-13:0/i-17:0/i-13:0/a-25:0) (SMP58637); Cardiolipin Biosynthesis CL(i-13:0/i-17:0/i-13:0/i-12:0) (SMP58638); Cardiolipin Biosynthesis CL(i-13:0/i-17:0/i-13:0/i-13:0) (SMP58639); Cardiolipin Biosynthesis CL(i-13:0/i-17:0/i-13:0/i-14:0) (SMP58640); Cardiolipin Biosynthesis CL(i-13:0/i-17:0/i-13:0/i-15:0) (SMP58641); Cardiolipin Biosynthesis CL(i-13:0/i-17:0/i-13:0/i-16:0) (SMP58642); Cardiolipin Biosynthesis CL(i-13:0/i-17:0/i-13:0/i-17:0) (SMP58643); Cardiolipin Biosynthesis CL(i-13:0/i-17:0/i-13:0/i-18:0) (SMP58644); Cardiolipin Biosynthesis CL(i-13:0/i-17:0/i-13:0/i-19:0) (SMP58645); Cardiolipin Biosynthesis CL(i-13:0/i-17:0/i-13:0/i-20:0) (SMP58646); Cardiolipin Biosynthesis CL(i-13:0/i-17:0/i-13:0/i-21:0) (SMP58647); Cardiolipin Biosynthesis CL(i-13:0/i-17:0/i-13:0/i-22:0) (SMP58648); Cardiolipin Biosynthesis CL(i-13:0/i-17:0/i-13:0/i-24:0) (SMP58649); Cardiolipin Biosynthesis CL(i-13:0/i-17:0/i-14:0/18:2(9Z,11Z)) (SMP58650); Cardiolipin Biosynthesis CL(i-13:0/i-17:0/i-14:0/a-13:0) (SMP58651); Cardiolipin Biosynthesis CL(i-13:0/i-17:0/i-14:0/a-15:0) (SMP58652); Cardiolipin Biosynthesis CL(i-13:0/i-17:0/i-14:0/a-17:0) (SMP58653); Cardiolipin Biosynthesis CL(i-13:0/i-17:0/i-14:0/a-21:0) (SMP58654); Cardiolipin Biosynthesis CL(i-13:0/i-17:0/i-14:0/a-25:0) (SMP58655); Cardiolipin Biosynthesis CL(i-13:0/i-17:0/i-14:0/i-12:0) (SMP58656); Cardiolipin Biosynthesis CL(i-13:0/i-17:0/i-14:0/i-13:0) (SMP58657); Cardiolipin Biosynthesis CL(i-13:0/i-17:0/i-14:0/i-14:0) (SMP58658); Cardiolipin Biosynthesis CL(i-13:0/i-17:0/i-14:0/i-15:0) (SMP58659); Cardiolipin Biosynthesis CL(i-13:0/i-17:0/i-14:0/i-16:0) (SMP58660); Cardiolipin Biosynthesis CL(i-13:0/i-17:0/i-14:0/i-17:0) (SMP58661); Cardiolipin Biosynthesis CL(i-13:0/i-17:0/i-14:0/i-18:0) (SMP58662); Cardiolipin Biosynthesis CL(i-13:0/i-17:0/i-14:0/i-19:0) (SMP58663); Cardiolipin Biosynthesis CL(i-13:0/i-17:0/i-14:0/i-20:0) (SMP58664); Cardiolipin Biosynthesis CL(i-13:0/i-17:0/i-14:0/i-21:0) (SMP58665); Cardiolipin Biosynthesis CL(i-13:0/i-17:0/i-14:0/i-22:0) (SMP58666); Cardiolipin Biosynthesis CL(i-13:0/i-17:0/i-14:0/i-24:0) (SMP58667); Cardiolipin Biosynthesis CL(i-13:0/i-17:0/i-15:0/18:2(9Z,11Z)) (SMP58668); Cardiolipin Biosynthesis CL(i-13:0/i-17:0/i-15:0/a-13:0) (SMP58669); Cardiolipin Biosynthesis CL(i-13:0/i-17:0/i-15:0/a-15:0) (SMP58670); Cardiolipin Biosynthesis CL(i-13:0/i-17:0/i-15:0/a-17:0) (SMP58671); Cardiolipin Biosynthesis CL(i-13:0/i-17:0/i-15:0/a-21:0) (SMP58672); Cardiolipin Biosynthesis CL(i-13:0/i-17:0/i-15:0/a-25:0) (SMP58673); Cardiolipin Biosynthesis CL(i-13:0/i-17:0/i-15:0/i-12:0) (SMP58674); Cardiolipin Biosynthesis CL(i-13:0/i-17:0/i-15:0/i-13:0) (SMP58675); Cardiolipin Biosynthesis CL(i-13:0/i-17:0/i-15:0/i-14:0) (SMP58676); Cardiolipin Biosynthesis CL(i-13:0/i-17:0/i-15:0/i-15:0) (SMP58677); Cardiolipin Biosynthesis CL(i-13:0/i-17:0/i-15:0/i-16:0) (SMP58678); Cardiolipin Biosynthesis CL(i-13:0/i-17:0/i-15:0/i-17:0) (SMP58679); Cardiolipin Biosynthesis CL(i-13:0/i-17:0/i-15:0/i-18:0) (SMP58680); Cardiolipin Biosynthesis CL(i-13:0/i-17:0/i-15:0/i-19:0) (SMP58681); Cardiolipin Biosynthesis CL(i-13:0/i-17:0/i-15:0/i-20:0) (SMP58682); Cardiolipin Biosynthesis CL(i-13:0/i-17:0/i-15:0/i-21:0) (SMP58683); Cardiolipin Biosynthesis CL(i-13:0/i-17:0/i-15:0/i-22:0) (SMP58684); Cardiolipin Biosynthesis CL(i-13:0/i-17:0/i-15:0/i-24:0) (SMP58685); Cardiolipin Biosynthesis CL(i-13:0/i-17:0/i-16:0/18:2(9Z,11Z)) (SMP58686); Cardiolipin Biosynthesis CL(i-13:0/i-17:0/i-16:0/a-13:0) (SMP58687); Cardiolipin Biosynthesis CL(i-13:0/i-17:0/i-16:0/a-15:0) (SMP58688); Cardiolipin Biosynthesis CL(i-13:0/i-17:0/i-16:0/a-17:0) (SMP58689); Cardiolipin Biosynthesis CL(i-13:0/i-17:0/i-16:0/a-21:0) (SMP58690); Cardiolipin Biosynthesis CL(i-13:0/i-17:0/i-16:0/a-25:0) (SMP58691); Cardiolipin Biosynthesis CL(i-13:0/i-17:0/i-16:0/i-12:0) (SMP58692); Cardiolipin Biosynthesis CL(i-13:0/i-17:0/i-16:0/i-13:0) (SMP58693); Cardiolipin Biosynthesis CL(i-13:0/i-17:0/i-16:0/i-14:0) (SMP58694); Cardiolipin Biosynthesis CL(i-13:0/i-17:0/i-16:0/i-15:0) (SMP58695); Cardiolipin Biosynthesis CL(i-13:0/i-17:0/i-16:0/i-16:0) (SMP58696); Cardiolipin Biosynthesis CL(i-13:0/i-17:0/i-16:0/i-17:0) (SMP58697); Cardiolipin Biosynthesis CL(i-13:0/i-17:0/i-16:0/i-18:0) (SMP58698); Cardiolipin Biosynthesis CL(i-13:0/i-17:0/i-16:0/i-19:0) (SMP58699); Cardiolipin Biosynthesis CL(i-13:0/i-17:0/i-16:0/i-20:0) (SMP58700); Cardiolipin Biosynthesis CL(i-13:0/i-17:0/i-16:0/i-21:0) (SMP58701); Cardiolipin Biosynthesis CL(i-13:0/i-17:0/i-16:0/i-22:0) (SMP58702); Cardiolipin Biosynthesis CL(i-13:0/i-17:0/i-16:0/i-24:0) (SMP58703); Cardiolipin Biosynthesis CL(i-13:0/i-17:0/i-17:0/18:2(9Z,11Z)) (SMP58704); Cardiolipin Biosynthesis CL(i-13:0/i-17:0/i-17:0/a-13:0) (SMP58705); Cardiolipin Biosynthesis CL(i-13:0/i-17:0/i-17:0/a-15:0) (SMP58706)

Protein: Glycerol-3-phosphate acyltransferase 1, mitochondrial (gene GPAM, UniProt Q9HCL2, HMDBP00838, locus 10q25.2); also called GPAT-1 (part 63 of 163)